Cardiolipin Biosynthesis CL(8:0/11:0/13:0/a-21:0) (SMP0226432)

Organism: Homo sapiens
Category: Metabolite Pathway / Metabolic

Summary:
Cardiolipin (CL) is an important component of the inner mitochondrial membrane where it constitutes about 20% of the total lipid composition. It is essential for the optimal function of numerous enzymes that are involved in mitochondrial energy metabolism (Wikipedia). Cardiolipin biosynthesis occurs mainly in the mitochondria, but there also exists an alternative synthesis route for CDP-diacylglycerol that takes place in the endoplasmic reticulum. This second route may supplement this pathway. All membrane-localized enzymes are coloured dark green in the image. First, dihydroxyacetone phosphate (or glycerone phosphate) from glycolysis is used by the cytosolic enzyme glycerol-3-phosphate dehydrogenase [NAD(+)] to synthesize sn-glycerol 3-phosphate. Second, the mitochondrial outer membrane enzyme glycerol-3-phosphate acyltransferase esterifies an acyl-group to the sn-1 position of sn-glycerol 3-phosphate to form 1-acyl-sn-glycerol 3-phosphate (lysophosphatidic acid or LPA). Third, the enzyme 1-acyl-sn-glycerol-3-phosphate acyltransferase converts LPA into phosphatidic acid (PA or 1,2-diacyl-sn-glycerol 3-phosphate) by esterifying an acyl-group to the sn-2 position of the glycerol backbone. PA is then transferred to the inner mitochondrial membrane to continue cardiolipin synthesis. Fourth, magnesium-dependent phosphatidate cytidylyltransferase catalyzes the conversion of PA into CDP-diacylglycerol. Fifth, CDP-diacylglycerol--glycerol-3-phosphate 3-phosphatidyltransferase synthesizes phosphatidylglycerophosphate (PGP). Sixth, phosphatidylglycerophosphatase and protein-tyrosine phosphatase dephosphorylates PGP to form phosphatidylglycerol (PG). Last, cardiolipin synthase catalyzes the synthesis of cardiolipin by transferring a phosphatidyl group from a second CDP-diacylglycerol to PG. It requires a divalent metal cation cofactor.

Proteins:
Glycerol-3-phosphate dehydrogenase [NAD(+)], cytoplasmic (GPD1, P21695); 1-Acyl-sn-glycerol-3-phosphate acyltransferase epsilon (AGPAT5, Q9NUQ2); Phosphatidate cytidylyltransferase 2 (CDS2, O95674); CDP-diacylglycerol--glycerol-3-phosphate 3-phosphatidyltransferase, mitochondrial (PGS1, Q32NB8); Phosphatidylglycerophosphatase and protein-tyrosine phosphatase 1 (PTPMT1, Q8WUK0); Cardiolipin synthase (CRLS1, Q9UJA2); Glycerol-3-phosphate acyltransferase

Genes in the diagram:
GPAM

Metabolites:
Coenzyme A; Cytidine monophosphate; Cytidine triphosphate; Dihydroxyacetone phosphate; Glycerol 3-phosphate; Hydrogen Ion; LysoPA(8:0/0:0); NAD; NADH; Octanoyl-CoA; PG(16:0/16:0); Phosphate; Pyrophosphate; Undecanoyl-CoA; Water

Reactions among these elements:
1. Dihydroxyacetone phosphate + NADH => Glycerol 3-phosphate + NAD; catalysed by Glycerol-3-phosphate dehydrogenase [NAD(+)], cytoplasmic (GPD1)
2. Octanoyl-CoA + Glycerol 3-phosphate => Coenzyme A + LysoPA(8:0/0:0); catalysed by Glycerol-3-phosphate acyltransferase (GPAM)

References:
PMID 16678169, PMID 21173190, PMID 22409430, PMID 18238778, PMID 16460752, PMID 24549054, PMID 7772607, PMID 14702039, PMID 17974005